Path2Models BMID000000140470: Biosynthesis of siderophore group nonribosomal peptides
Organism: Shewanella loihica (strain ATCC BAA-1088 / PV-4)
1 reaction and 2 genes.
The model assigns no subsystems; reactions are grouped by the KEGG pathway of their KEGG reaction, so a group may be only a fragment of its pathway. Arrows are two-way because the pipeline did not curate directions.

1. chorismate hydroxymutase (MNXR3070_i), EC 5.4.4.2, 5.4.99.6
   chorismate(2-) ⇌ isochorismate(2-)  (intracellular)
   Genes: Shew_3677 or MetaCyc_GHQJ_3794_MONOMER